De Novo Triacylglycerol Biosynthesis TG(21:0/10:0/i-17:0) (SMP0035307, PW036209)

Organism: Homo sapiens
Category: Metabolic

Summary
A triglyceride (TG, triacylglycerol, TAG, or triacylglyceride) is an ester derived from glycerol and three fatty acids. Triglycerides are the main constituents of body fat in humans and other animals, as well as vegetable fat. They are also present in the blood to enable the bidirectional transference of adipose fat and blood glucose from the liver, and are a major component of human skin oils. (Wikipedia) De novo biosynthesis of triglycerides is also known as the phosphatidic acid pathway, and it is mainly associated with the liver and adipose tissue. All membrane-localized enzymes are coloured dark green in the image. First, dihydroxyacetone phosphate (or glycerone phosphate) from glycolysis is used by the cytosolic enzyme glycerol-3-phosphate dehydrogenase [NAD(+)] to synthesize sn-glycerol 3-phosphate. Second, the mitochondrial outer membrane enzyme glycerol-3-phosphate acyltransferase esterifies an acyl-group to the sn-1 position of sn-glycerol 3-phosphate to form 1-acyl-sn-glycerol 3-phosphate (lysophosphatidic acid or LPA). The next three steps are localized to the endoplasmic reticulum membrane. The enzyme 1-acyl-sn-glycerol-3-phosphate acyltransferase converts LPA into phosphatidic acid (1,2-diacyl-sn-glycerol 3-phosphate) by esterifying an acyl-group to the sn-2 position of the glycerol backbone. Next, magnesium-dependent phosphatidate phosphatase catalyzes the conversion of phosphatidic acid into diacylglycerol. Last, the enzyme diacylglycerol O-acyltransferase synthesizes triacylglycerol from diacylglycerol and a fatty acyl-CoA.

Proteins
Glycerol-3-phosphate acyltransferase 1, mitochondrial (GPAM, Q9HCL2); Glycerol-3-phosphate dehydrogenase [NAD(+)], cytoplasmic (GPD1, P21695); 1-acyl-sn-glycerol-3-phosphate acyltransferase alpha (AGPAT1, Q99943); Diacylglycerol O-acyltransferase 1 (DGAT1, O75907); Phosphatidate phosphatase LPIN1 (LPIN1, Q14693)

Metabolites
Coenzyme A; DG(21:0/10:0/0:0); Decanoyl-CoA; Dihydroxyacetone phosphate; Glycerol 3-phosphate; Heneicosanoyl-CoA; Hydrogen Ion; Isoheptadecanoyl-CoA; LPA(21:0/0:0); NAD; NADH; PA(21:0/10:0); Phosphate; TG(21:0/10:0/i-17:0); Water

Reactions and transport
1. NADH + Dihydroxyacetone phosphate + Hydrogen Ion => NAD + Glycerol 3-phosphate; catalyst: Glycerol-3-phosphate dehydrogenase [NAD(+)], cytoplasmic (GPD1)
2. Heneicosanoyl-CoA + Glycerol 3-phosphate => Coenzyme A + LPA(21:0/0:0); catalyst: Glycerol-3-phosphate acyltransferase 1, mitochondrial (GPAM)
3. LPA(21:0/0:0) + Decanoyl-CoA => Coenzyme A + PA(21:0/10:0); catalyst: 1-acyl-sn-glycerol-3-phosphate acyltransferase alpha (AGPAT1)
4. Water + PA(21:0/10:0) => DG(21:0/10:0/0:0) + Phosphate; catalyst: Phosphatidate phosphatase LPIN1 (LPIN1)
5. DG(21:0/10:0/0:0) + Isoheptadecanoyl-CoA => Coenzyme A + TG(21:0/10:0/i-17:0); catalyst: Diacylglycerol O-acyltransferase 1 (DGAT1)

Linked pathways
Glycolysis via Dihydroxyacetone phosphate

References
PMID 18238778, PMID 21873652, PMID 16214399, PMID 8944226, PMID 24549054, PMID 7772607, PMID 14702039, PMID 17974005